Ascorbate and aldarate metabolism in Pseudomonas aeruginosa
Subsystem of Pseudomonas_aeruginosa_X9820_SEED_model (liaochen1988/Source_code_for_Pseudomonas_Metabolomics_Paper), a genome-scale metabolic model of Pseudomonas aeruginosa. It holds 3 reactions and 4 genes.
The model file names no subsystems; reactions are grouped by the subsystem or pathway that their identifiers have in BiGG, VMH, KEGG or MetaCyc, so a group may be only a fragment of its pathway.

reaction | equation | compartment | EC | gene rule | PMID
rxn03887_c0: galactarate hydro lyase 5 dehydro 4 deoxy D glucarate forming | D-Mucic acid -> H2O + 5-Dehydro-4-deoxy-D-glucarate | cytosol_0 | 4.2.1.42 | fig|287.6627.peg.5581 | -
rxn07493_c0: rxn07493 | Phosphate + H+ + GDP-L-galactose <-> GDP + L-Galactose 1-phosphate | cytosol_0 | 2.7.7.-, 2.7.7.69 | fig|287.6627.peg.610 | -
rxn01633_c0: 2-Dehydro-3-deoxy-L-arabinonate hydro-lyase | 2-Dehydro-3-deoxy-L-pentonate -> H2O + 2,5-Dioxopentanoate | cytosol_0 | 4.2.1.141, 4.2.1.43 | fig|287.6627.peg.5885 or fig|287.6627.peg.5884 | -